Microbial metabolism in diverse environments - Klebsiella oxytoca CAV1374 (part 2 of 3)
KEGG pathway koc01120
Organism: Klebsiella oxytoca CAV1374 (Prokaryotes > Bacteria > Enterobacteria > Klebsiella)
Genes are placed on KEGG's reference pathway by orthology. The organism may not use every step.

Lysine degradation, bacteria, L-lysine => succinate (module M00956, partly present)
5) 5-Oxopentanoate <=> Glutarate. 5-Oxopentanoate + NAD+ + H2O <=> Glutarate + NADH + H+ (R02401, EC 1.2.1.20). Catalysed by succinate-semialdehyde dehydrogenase / glutarate-semialdehyde dehydrogenase: gabD (AB185_30575), AB185_32485.
6) Glutarate + 2-Oxoglutarate <=> (S)-2-Hydroxyglutarate + Succinate. Reaction R12216. No gene is listed for this step.
7) (S)-2-Hydroxyglutarate <=> 2-Oxoglutarate. Reaction R12217. No gene is listed for this step.

Ectoine biosynthesis, aspartate => ectoine (module M00033, partly present)
1) L-Aspartate <=> 4-Phospho-L-aspartate. ATP + L-Aspartate <=> ADP + 4-Phospho-L-aspartate (R00480, EC 2.7.2.4). Catalysed by aspartate kinase: AB185_05405; bifunctional aspartokinase / homoserine dehydrogenase 1: thrA (AB185_32045); bifunctional aspartokinase / homoserine dehydrogenase 2: metL (AB185_06490).
2) 4-Phospho-L-aspartate <=> L-Aspartate 4-semialdehyde. L-Aspartate 4-semialdehyde + Orthophosphate + NADP+ <=> 4-Phospho-L-aspartate + NADPH + H+ (R02291, EC 1.2.1.11). Catalysed by aspartate-semialdehyde dehydrogenase: AB185_09025, AB185_21440.
3) L-Aspartate 4-semialdehyde <=> L-2,4-Diaminobutanoate. L-Glutamate + L-Aspartate 4-semialdehyde <=> 2-Oxoglutarate + L-2,4-Diaminobutanoate (R06977, EC 2.6.1.76). Catalysed by diaminobutyrate-2-oxoglutarate transaminase: AB185_22525.
4) L-2,4-Diaminobutanoate <=> N(gamma)-Acetyldiaminobutyrate. Reaction R06978. No gene is listed for this step.
5) N(gamma)-Acetyldiaminobutyrate <=> Ectoine. Reaction R06979. No gene is listed for this step.

Further reactions
- Acetyl-CoA <=> Malonyl-CoA. ATP + Acetyl-CoA + HCO3- <=> ADP + Orthophosphate + Malonyl-CoA (R00742, EC 6.4.1.2). Catalysed by acetyl-CoA carboxylase, biotin carboxylase subunit: AB185_09665; acetyl-CoA carboxylase carboxyl transferase subunit alpha: AB185_30920; acetyl-CoA carboxylase carboxyl transferase subunit beta: AB185_15545; acetyl-CoA carboxylase biotin carboxyl carrier protein: AB185_09670.
- 3-Hydroxypropionyl-CoA <=> Propenoyl-CoA. 3-Hydroxypropionyl-CoA <=> Propenoyl-CoA + H2O (R03045, EC 4.2.1.17). Catalysed by enoyl-CoA hydratase: AB185_21645; 3-hydroxyacyl-CoA dehydrogenase / enoyl-CoA hydratase / 3-hydroxybutyryl-CoA epimerase: fadJ; 3-hydroxyacyl-CoA dehydrogenase / enoyl-CoA hydratase / 3-hydroxybutyryl-CoA epimerase / enoyl-CoA isomerase: fadB.
- Propenoyl-CoA <=> Propanoyl-CoA. Propanoyl-CoA + NADP+ <=> Propenoyl-CoA + NADPH + H+ (R00919, EC 1.3.1.-). Catalysed by acrylyl-CoA reductase (NADPH): AB185_04485, AB185_09690.
- (R)-Methylmalonyl-CoA <=> Succinyl-CoA (R00833, EC 5.4.99.2). Catalysed by methylmalonyl-CoA mutase: AB185_11585.
- Crotonoyl-CoA <=> (S)-3-Hydroxybutanoyl-CoA. (S)-3-Hydroxybutanoyl-CoA <=> Crotonoyl-CoA + H2O (R03026, EC 4.2.1.17). Catalysed by enoyl-CoA hydratase: AB185_21645; 3-hydroxyacyl-CoA dehydrogenase / enoyl-CoA hydratase / 3-hydroxybutyryl-CoA epimerase: fadJ; 3-hydroxyacyl-CoA dehydrogenase / enoyl-CoA hydratase / 3-hydroxybutyryl-CoA epimerase / enoyl-CoA isomerase: fadB.
- (S)-3-Hydroxybutanoyl-CoA <=> Acetoacetyl-CoA. (S)-3-Hydroxybutanoyl-CoA + NAD+ <=> Acetoacetyl-CoA + NADH + H+ (R01975, EC 1.1.1.35). Catalysed by 3-hydroxyacyl-CoA dehydrogenase / enoyl-CoA hydratase / 3-hydroxybutyryl-CoA epimerase: fadJ; 3-hydroxyacyl-CoA dehydrogenase / enoyl-CoA hydratase / 3-hydroxybutyryl-CoA epimerase / enoyl-CoA isomerase: fadB.
- Acetoacetyl-CoA <=> Acetyl-CoA. 2 Acetyl-CoA <=> CoA + Acetoacetyl-CoA (R00238, EC 2.3.1.16, 2.3.1.9). Catalysed by acetyl-CoA C-acetyltransferase: AB185_11885, AB185_12150; acetyl-CoA acyltransferase: fadA, fadI.
- 2-Hydroxymuconate <=> gamma-Oxalocrotonate (R03966, EC 5.3.2.6). Catalysed by 4-oxalocrotonate tautomerase: AB185_21115, AB185_22100.
- 2-Hydroxy-5-methyl-cis,cis-muconate <=> 2-Oxo-5-methyl-cis-muconate (R05389, EC 5.3.2.6). Catalysed by 4-oxalocrotonate tautomerase: AB185_21115, AB185_22100.
- L-Lysine <=> D-Lysine (R00460, EC 5.1.1.10). Catalysed by amino-acid racemase: AB185_12230.
- 2-Oxoadipate <=> (R)-2-Hydroxyglutarate. 2-Oxoadipate + Oxygen <=> (R)-2-Hydroxyglutarate + CO2 (R13011, EC 1.13.11.93). Catalysed by 2-oxoadipate dioxygenase/decarboxylase: AB185_21820.
- (R)-2-Hydroxyglutarate <=> 2-Oxoglutarate (R13036, EC 1.1.-.-). Catalysed by (R)-2-hydroxyglutarate dehydrogenase: AB185_19030.
- Glycine <=> L-Serine. 5,10-Methylenetetrahydrofolate + Glycine + H2O <=> Tetrahydrofolate + L-Serine (R00945, EC 2.1.2.1). Catalysed by glycine hydroxymethyltransferase: AB185_14535.
- Hydroxypyruvate <=> D-Glycerate. D-Glycerate + NAD+ <=> Hydroxypyruvate + NADH + H+ (R01388, EC 1.1.1.81). Catalysed by glyoxylate/hydroxypyruvate/2-ketogluconate reductase: AB185_08310; glyoxylate/hydroxypyruvate reductase: AB185_13705, ghrA (AB185_25020).
- D-Glycerate <=> 2-Phospho-D-glycerate. D-Glycerate + ATP <=> 2-Phospho-D-glycerate + ADP (R08572, EC 2.7.1.165). Catalysed by glycerate 2-kinase: AB185_10340, AB185_11865, AB185_12790, AB185_29065.
- 2-Phospho-D-glycerate <=> Phosphoenolpyruvate. 2-Phospho-D-glycerate <=> Phosphoenolpyruvate + H2O (R00658, EC 4.2.1.11). Catalysed by enolase 1/2/3: AB185_01865, eno (AB185_12820).
- p-Tolualdehyde <=> Toluate. p-Tolualdehyde + NADP+ + H2O <=> Toluate + NADPH + H+ (R05289, EC 1.2.1.28). Catalysed by benzaldehyde dehydrogenase (NAD): AB185_21965.
- 2-Methylbenzaldehyde <=> o-Toluate. 2-Methylbenzaldehyde + NADP+ + H2O <=> o-Toluate + NADPH + H+ (R05663, EC 1.2.1.28). Catalysed by benzaldehyde dehydrogenase (NAD): AB185_21965.
- 3-Methylbenzaldehyde <=> m-Methylbenzoate. 3-Methylbenzaldehyde + NADP+ + H2O <=> m-Methylbenzoate + NADPH + H+ (R05664, EC 1.2.1.28). Catalysed by benzaldehyde dehydrogenase (NAD): AB185_21965.
- Acetate <=> Acetyl-CoA. ATP + Acetate + CoA <=> AMP + Diphosphate + Acetyl-CoA (R00235, EC 6.2.1.1). Catalysed by acetyl-CoA synthetase: AB185_34360.
- CO2 <=> Formate. CO2 + Hydrogen <=> Formate (R12754, EC 1.17.98.5). Catalysed by formate dehydrogenase (hydrogenase) / hydrogen-dependent carbon dioxide reductase: AB185_18540, AB185_18545, AB185_19320, AB185_34340, AB185_34345.
- 10-Formyltetrahydrofolate <=> 5,10-Methenyltetrahydrofolate. 5,10-Methenyltetrahydrofolate + H2O <=> 10-Formyltetrahydrofolate + H+ (R01655, EC 3.5.4.9). Catalysed by methylenetetrahydrofolate dehydrogenase (NADP+) / methenyltetrahydrofolate cyclohydrolase: AB185_28990.
- 5,10-Methenyltetrahydrofolate <=> 5,10-Methylenetetrahydrofolate. 5,10-Methylenetetrahydrofolate + NADP+ <=> 5,10-Methenyltetrahydrofolate + NADPH (R01220, EC 1.5.1.5). Catalysed by methylenetetrahydrofolate dehydrogenase (NADP+) / methenyltetrahydrofolate cyclohydrolase: AB185_28990.
- 5,10-Methylenetetrahydrofolate <=> 5-Methyltetrahydrofolate. 5-Methyltetrahydrofolate + NAD+ <=> 5,10-Methylenetetrahydrofolate + NADH + H+ (R07168, EC 1.5.1.54). Catalysed by methylenetetrahydrofolate reductase (NADH): metF (AB185_06475).
- (2R)-3-Sulfolactate <=> 3-Sulfopyruvate. (2R)-3-Sulfolactate + NAD+ <=> 3-Sulfopyruvate + NADH + H+ (R07136, EC 1.1.1.37). Catalysed by malate dehydrogenase: AB185_09780.
- D-Galactonate <=> 2-Dehydro-3-deoxy-D-galactonate. D-Galactonate <=> 2-Dehydro-3-deoxy-D-galactonate + H2O (R03033, EC 4.2.1.6). Catalysed by galactonate dehydratase: AB185_07370.
- 3-Oxopropanoate <=> Acetyl-CoA. 3-Oxopropanoate + CoA + NAD+ <=> Acetyl-CoA + CO2 + NADH + H+ (R00705, EC 1.2.1.18, 1.2.1.27). Catalysed by malonate-semialdehyde dehydrogenase (acetylating) / methylmalonate-semialdehyde dehydrogenase: AB185_33215, AB185_33420.
- 3-Oxopropanoate <=> Acetyl-CoA. 3-Oxopropanoate + CoA + NADP+ <=> Acetyl-CoA + CO2 + NADPH + H+ (R00706, EC 1.2.1.18). Catalysed by malonate-semialdehyde dehydrogenase (acetylating) / methylmalonate-semialdehyde dehydrogenase: AB185_33215, AB185_33420.
- 6-Phospho-D-gluconate <=> 2-Dehydro-3-deoxy-6-phospho-D-gluconate. 6-Phospho-D-gluconate <=> 2-Dehydro-3-deoxy-6-phospho-D-gluconate + H2O (R02036, EC 4.2.1.12). Catalysed by phosphogluconate dehydratase: AB185_17990.
- Oxaloacetate <=> Phosphoenolpyruvate. ATP + Oxaloacetate <=> ADP + Phosphoenolpyruvate + CO2 (R00341, EC 4.1.1.49). Catalysed by phosphoenolpyruvate carboxykinase (ATP): AB185_09095, AB185_18495.
- (S)-Malate <=> Pyruvate + CO2. (S)-Malate + NADP+ <=> Pyruvate + CO2 + NADPH + H+ (R00216, EC 1.1.1.40). Catalysed by malate dehydrogenase (oxaloacetate-decarboxylating)(NADP+): AB185_15065.
- Benzaldehyde <=> Benzoate. Benzaldehyde + NAD+ + H2O <=> Benzoate + NADH + H+ (R01419, EC 1.2.1.28). Catalysed by benzaldehyde dehydrogenase (NAD): AB185_21965.
- Nitrate <=> Nitrite. Nitrate + Hydroquinone <=> Nitrite + Quinone + H2O (R09497, EC 1.7.5.1). Catalysed by nitrate reductase / nitrite oxidoreductase, alpha subunit: narZ; nitrate reductase / nitrite oxidoreductase, beta subunit: narH; nitrate reductase gamma subunit: narI.
- Acetaldehyde <=> Acetate. Acetaldehyde + NADP+ + H2O <=> Acetate + NADPH + H+ (R00711, EC 1.2.1.-). Catalysed by aldehyde dehydrogenase: AB185_13600.
- Acetylene <=> Ethylene. Acetylene + Reduced ferredoxin + 2 H+ + ATP + H2O <=> Ethylene + Oxidized ferredoxin + ADP + Orthophosphate (R05496, EC 1.18.6.1). Catalysed by nitrogenase molybdenum-iron protein alpha chain: AB185_17030; nitrogenase iron protein NifH: nifH (AB185_17035); nitrogenase molybdenum-iron protein beta chain: AB185_17025.
- Ethylene glycol <=> Glycolaldehyde. Ethylene glycol + NAD+ <=> Glycolaldehyde + NADH + H+ (R01781, EC 1.1.1.77). Catalysed by lactaldehyde reductase: AB185_13075.
- Glycolaldehyde <=> Glycolate. Glycolaldehyde + NAD+ + H2O <=> Glycolate + NADH + H+ (R01333, EC 1.2.1.21). Catalysed by lactaldehyde dehydrogenase / glycolaldehyde dehydrogenase: AB185_21735.
- Glycolate <=> Glyoxylate. Glycolate + NADP+ <=> Glyoxylate + NADPH + H+ (R00465, EC 1.1.1.79). Catalysed by glyoxylate/hydroxypyruvate/2-ketogluconate reductase: AB185_08310; glyoxylate/hydroxypyruvate reductase: AB185_13705, ghrA.
- Succinate + 2-Hydroxy-2,4-pentadienoate <=> 2-Hydroxy-6-oxonona-2,4-diene-1,9-dioate. 2-Hydroxy-2,4-pentadienoate + Succinate <=> 2-Hydroxy-6-oxonona-2,4-diene-1,9-dioate + H2O (R02603, EC 3.7.1.14). Catalysed by 2-hydroxy-6-oxonona-2,4-dienedioate hydrolase: AB185_19185.
- (S)-Malate <=> Glyoxylate. (S)-Malate + CoA <=> Acetyl-CoA + H2O + Glyoxylate (R00472, EC 2.3.3.9). Catalysed by malate synthase: AB185_05550.
- Pyruvate <=> Phosphoenolpyruvate. ATP + Pyruvate <=> ADP + Phosphoenolpyruvate (R00200, EC 2.7.1.40). Catalysed by pyruvate kinase: AB185_17975, AB185_19120.
- Phosphonoacetaldehyde <=> Acetaldehyde. Phosphonoacetaldehyde + H2O <=> Acetaldehyde + Orthophosphate (R00747, EC 3.11.1.1). Catalysed by phosphonoacetaldehyde hydrolase: AB185_07515.
- Pyruvate <=> Acetyl-CoA. Pyruvate + CoA + NAD+ <=> Acetyl-CoA + CO2 + NADH + H+ (R00209, EC 1.2.1.104). Catalysed by pyruvate dehydrogenase E1 component: aceE (AB185_31395); dihydrolipoyl dehydrogenase: AB185_22655, AB185_31385; pyruvate dehydrogenase E2 component (dihydrolipoyllysine-residue acetyltransferase): AB185_22660, aceF (AB185_31390).
- Pyruvate <=> Acetyl-CoA. Acetyl-CoA + Formate <=> CoA + Pyruvate (R00212, EC 2.3.1.54). Catalysed by formate C-acetyltransferase: AB185_26485.
- Pyruvate + Succinate semialdehyde <=> 2,4-Dihydroxyhept-2-enedioate. Succinate semialdehyde + Pyruvate <=> 2,4-Dihydroxyhept-2-enedioate (R01647, EC 4.1.2.52). Catalysed by 4-hydroxy-2-oxoheptanedioate aldolase: AB185_32435.
- Succinate semialdehyde <=> Succinate. Succinate semialdehyde + NAD+ + H2O <=> Succinate + NADH + H+ (R00713, EC 1.2.1.16, 1.2.1.24). Catalysed by succinate-semialdehyde dehydrogenase / glutarate-semialdehyde dehydrogenase: gabD, AB185_32485; succinate-semialdehyde dehydrogenase: AB185_20585.
- Succinate semialdehyde <=> Succinate. Succinate semialdehyde + NADP+ + H2O <=> Succinate + NADPH + H+ (R00714, EC 1.2.1.16, 1.2.1.79). Catalysed by succinate-semialdehyde dehydrogenase / glutarate-semialdehyde dehydrogenase: gabD, AB185_32485; succinate-semialdehyde dehydrogenase: AB185_20585.
- (S)-3-Hydroxybutanoyl-CoA <=> Acetoacetyl-CoA. (S)-3-Hydroxybutanoyl-CoA + NADP+ <=> Acetoacetyl-CoA + NADPH + H+ (R01976, EC 1.1.1.157). Catalysed by 3-hydroxybutyryl-CoA dehydrogenase: AB185_21655.
- 4-Methylcatechol <=> 3-Methyl-cis,cis-hexadienedioate. 4-Methylcatechol + Oxygen <=> 3-Methyl-cis,cis-hexadienedioate (R05299, EC 1.13.11.1). Catalysed by catechol 1,2-dioxygenase: AB185_22215.
- 3-Methyl-cis,cis-hexadienedioate <=> 3-Methylmuconolactone (R09229, EC 5.5.1.1). Catalysed by muconate cycloisomerase: AB185_22205.
- L-Glutamate <=> L-Glutamine. 2 L-Glutamate + NADP+ <=> L-Glutamine + 2-Oxoglutarate + NADPH + H+ (R00114, EC 1.4.1.13). Catalysed by glutamate synthase (NADPH) large chain: gltB; glutamate synthase (NADPH) small chain: AB185_09920.
- L-Glutamate <=> 2-Oxoglutarate. L-Glutamate + NAD+ + H2O <=> 2-Oxoglutarate + Ammonia + NADH + H+ (R00243, EC 1.4.1.3). Catalysed by glutamate dehydrogenase (NAD(P)+): AB185_21725.
- 2-Oxoglutarate <=> Succinyl-CoA. 2-Oxoglutarate + CoA + NAD+ <=> Succinyl-CoA + CO2 + NADH + H+ (R08549, EC 1.2.1.105). Catalysed by 2-oxoglutarate dehydrogenase E1 component: AB185_27555; dihydrolipoyl dehydrogenase: AB185_22655, AB185_31385; 2-oxoglutarate dehydrogenase E2 component (dihydrolipoamide succinyltransferase): AB185_27550.
- 4-Aminobutanoate <=> Succinate semialdehyde. 4-Aminobutanoate + 2-Oxoglutarate <=> Succinate semialdehyde + L-Glutamate (R01648, EC 2.6.1.19). Catalysed by 4-aminobutyrate aminotransferase: AB185_08885.
- L-Glutamate <=> L-Glutamyl-tRNA(Glu). tRNA(Glu) + L-Glutamate + ATP <=> L-Glutamyl-tRNA(Glu) + Diphosphate + AMP (R05578, EC 6.1.1.17). Catalysed by glutamyl-tRNA synthetase: gltX (AB185_15325).
- L-Glutamyl-tRNA(Glu) <=> (S)-4-Amino-5-oxopentanoate. L-Glutamyl-tRNA(Glu) + NADPH + H+ <=> (S)-4-Amino-5-oxopentanoate + tRNA(Glu) + NADP+ (R04109, EC 1.2.1.70). Catalysed by glutamyl-tRNA reductase: hemA (AB185_18660).
- (S)-4-Amino-5-oxopentanoate <=> 5-Aminolevulinate. 5-Aminolevulinate <=> (S)-4-Amino-5-oxopentanoate (R02272, EC 5.4.3.8). Catalysed by glutamate-1-semialdehyde 2,1-aminomutase: AB185_31075.
- 5-Aminolevulinate <=> Porphobilinogen. 2 5-Aminolevulinate <=> Porphobilinogen + 2 H2O (R00036, EC 4.2.1.24). Catalysed by porphobilinogen synthase: AB185_29960.
- Porphobilinogen <=> Hydroxymethylbilane. 4 Porphobilinogen + H2O <=> Hydroxymethylbilane + 4 Ammonia (R00084, EC 2.5.1.61). Catalysed by hydroxymethylbilane synthase: hemC (AB185_06125).
- Hydroxymethylbilane <=> Uroporphyrinogen III. Hydroxymethylbilane <=> Uroporphyrinogen III + H2O (R03165, EC 4.2.1.75). Catalysed by uroporphyrinogen-III synthase: hemD (AB185_06130).
- Uroporphyrinogen III <=> Precorrin 2. 2 S-Adenosyl-L-methionine + Uroporphyrinogen III <=> 2 S-Adenosyl-L-homocysteine + Precorrin 2 (R03194, EC 2.1.1.107). Catalysed by uroporphyrin-III C-methyltransferase / precorrin-2 dehydrogenase / sirohydrochlorin ferrochelatase: cysG (AB185_09190), AB185_12870; uroporphyrin-III C-methyltransferase: AB185_06135.
- Precorrin 2 <=> Sirohydrochlorin. Precorrin 2 + NAD+ <=> Sirohydrochlorin + NADH + H+ (R03947, EC 1.3.1.76). Catalysed by uroporphyrin-III C-methyltransferase / precorrin-2 dehydrogenase / sirohydrochlorin ferrochelatase: cysG, AB185_12870.
- Isocitrate <=> Glyoxylate. Isocitrate <=> Succinate + Glyoxylate (R00479, EC 4.1.3.1). Catalysed by isocitrate/methylisocitrate lyase: AB185_05545.
- 3-Phospho-D-glycerate <=> 3-Phosphonooxypyruvate. 3-Phospho-D-glycerate + NAD+ <=> 3-Phosphonooxypyruvate + NADH + H+ (R01513, EC 1.1.1.95). Catalysed by D-3-phosphoglycerate dehydrogenase / 2-oxoglutarate reductase: AB185_08715, AB185_11600, AB185_20920, AB185_28105.
- Glycerone phosphate <=> Methylglyoxal. Glycerone phosphate <=> Methylglyoxal + Orthophosphate (R01016, EC 4.2.3.3). Catalysed by methylglyoxal synthase: mgsA (AB185_25880).
- D-Ribose 5-phosphate <=> 5-Phospho-alpha-D-ribose 1-diphosphate. ATP + D-Ribose 5-phosphate <=> AMP + 5-Phospho-alpha-D-ribose 1-diphosphate (R01049, EC 2.7.6.1). Catalysed by ribose-phosphate pyrophosphokinase: AB185_09275, AB185_18645.
- Glutaconyl-1-CoA <=> Crotonoyl-CoA. Glutaconyl-1-CoA <=> Crotonoyl-CoA + CO2 (R03028, EC 1.3.8.6, 7.2.4.5). Catalysed by carboxybiotin decarboxylase: AB185_09830, AB185_31840.
- L-Serine <=> O-Acetyl-L-serine. L-Serine + Acetyl-CoA <=> O-Acetyl-L-serine + CoA (R00586, EC 2.3.1.30). Catalysed by serine O-acetyltransferase: cysE (AB185_08070).
- Hydrogen sulfide + O-Acetyl-L-serine <=> Acetate + L-Cysteine. O-Acetyl-L-serine + Hydrogen sulfide <=> L-Cysteine + Acetate (R00897, EC 2.5.1.47). Catalysed by cysteine synthase: AB185_15255, AB185_29470.
- L-Serine <=> 5,10-Methylenetetrahydromethanopterin. L-Serine + 5,6,7,8-Tetrahydromethanopterin <=> 5,10-Methylenetetrahydromethanopterin + Glycine + H2O (R09099, EC 2.1.2.1). Catalysed by glycine hydroxymethyltransferase: AB185_14535.
- 2-Phospho-D-glycerate <=> 3-Phospho-D-glycerate (R01518, EC 5.4.2.11, 5.4.2.12). Catalysed by 2,3-bisphosphoglycerate-dependent phosphoglycerate mutase: gpmA (AB185_27375); 2,3-bisphosphoglycerate-independent phosphoglycerate mutase: AB185_08045; 2,3-bisphosphoglycerate-dependent phosphoglycerate mutase: AB185_21500, AB185_32085.
- alpha-D-Glucose 6-phosphate <=> beta-D-Fructose 6-phosphate (R02740, EC 5.3.1.9). Catalysed by glucose-6-phosphate isomerase: pgi; glucose-6-phosphate isomerase, archaeal: AB185_13830.
- Toluate <=> cis-1,2-Dihydroxy-4-methylcyclohexa-3,5-diene-1-carboxylate. Toluate + Oxygen + NADPH + H+ <=> cis-1,2-Dihydroxy-4-methylcyclohexa-3,5-diene-1-carboxylate + NADP+ (R05291, EC 1.14.12.-). Catalysed by benzoate/toluate 1,2-dioxygenase subunit alpha: AB185_22220; benzoate/toluate 1,2-dioxygenase subunit beta: AB185_22225; benzoate/toluate 1,2-dioxygenase reductase component: AB185_22230.
- cis-1,2-Dihydroxy-4-methylcyclohexa-3,5-diene-1-carboxylate <=> 4-Methylcatechol. cis-1,2-Dihydroxy-4-methylcyclohexa-3,5-diene-1-carboxylate + NADP+ <=> 4-Methylcatechol + CO2 + NADPH + H+ (R05293, EC 1.3.1.67). Catalysed by dihydroxycyclohexadiene carboxylate dehydrogenase: benD.
- 4-Maleylacetoacetate <=> 4-Fumarylacetoacetate (R03181, EC 5.2.1.2). Catalysed by maleylacetoacetate isomerase: AB185_16305.
- 2,5-Dihydroxybenzoate <=> Maleylpyruvate. 2,5-Dihydroxybenzoate + Oxygen <=> Maleylpyruvate (R02656, EC 1.13.11.4). Catalysed by gentisate 1,2-dioxygenase: AB185_16295.
- 3-Fumarylpyruvate <=> Fumarate + Pyruvate. 3-Fumarylpyruvate + H2O <=> Fumarate + Pyruvate (R01085, EC 3.7.1.20). Catalysed by fumarylpyruvate hydrolase: AB185_16300.
- 4-Hydroxybenzoate <=> Phenol. 4-Hydroxybenzoate <=> Phenol + CO2 (R01238, EC 4.1.1.61). Catalysed by vanillate/4-hydroxybenzoate decarboxylase subunit C: AB185_12960; flavin prenyltransferase: AB185_12955, AB185_15570; vanillate/4-hydroxybenzoate decarboxylase subunit D: AB185_12965.
- 3,4-Dihydroxybenzoate <=> 3-Carboxy-cis,cis-muconate. 3,4-Dihydroxybenzoate + Oxygen <=> 3-Carboxy-cis,cis-muconate (R01631, EC 1.13.11.3). Catalysed by protocatechuate 3,4-dioxygenase, alpha subunit: AB185_21810; protocatechuate 3,4-dioxygenase, beta subunit: AB185_21815.
- Formate <=> CO2. Formate + NAD+ <=> H+ + CO2 + NADH (R00519, EC 1.17.1.9). Catalysed by formate dehydrogenase major subunit: AB185_06880, AB185_06885; formate dehydrogenase iron-sulfur subunit: AB185_06890; formate dehydrogenase subunit gamma: AB185_06895.
- 4-Hydroxybenzoate <=> 3,4-Dihydroxybenzoate. 4-Hydroxybenzoate + Oxygen + NADPH + H+ <=> 3,4-Dihydroxybenzoate + NADP+ + H2O (R01298, EC 1.14.13.2). Catalysed by p-hydroxybenzoate 3-monooxygenase: AB185_32260.
- 3-Hydroxybenzoate <=> 2,5-Dihydroxybenzoate. 3-Hydroxybenzoate + Oxygen + NADH + H+ <=> 2,5-Dihydroxybenzoate + NAD+ + H2O (R02589, EC 1.14.13.24). Catalysed by 3-hydroxybenzoate 6-monooxygenase: AB185_16310.
- Benzoate <=> (1R,6S)-1,6-Dihydroxycyclohexa-2,4-diene-1-carboxylate. Benzoate + NADPH + H+ + Oxygen <=> (1R,6S)-1,6-Dihydroxycyclohexa-2,4-diene-1-carboxylate + NADP+ (R05622, EC 1.14.12.10). Catalysed by benzoate/toluate 1,2-dioxygenase subunit alpha: AB185_22220; benzoate/toluate 1,2-dioxygenase subunit beta: AB185_22225; benzoate/toluate 1,2-dioxygenase reductase component: AB185_22230.
- S-(Hydroxymethyl)glutathione <=> S-Formylglutathione. S-(Hydroxymethyl)glutathione + NAD+ <=> S-Formylglutathione + NADH + H+ (R06983, EC 1.1.1.284). Catalysed by S-(hydroxymethyl)glutathione dehydrogenase / alcohol dehydrogenase: AB185_04470, AB185_21790.
- S-Formylglutathione <=> Formate. S-Formylglutathione + H2O <=> Formate + Glutathione (R00527, EC 3.1.2.12). Catalysed by S-formylglutathione hydrolase: AB185_04460, AB185_16230.
- 3-Hydroxybenzaldehyde <=> 3-Hydroxybenzoate. 3-Hydroxybenzaldehyde + NAD+ + H2O <=> 3-Hydroxybenzoate + NADH + H+ (R07667, EC 1.2.1.28). Catalysed by benzaldehyde dehydrogenase (NAD): AB185_21965.
- 4-Hydroxybenzaldehyde <=> 4-Hydroxybenzoate. 4-Hydroxybenzaldehyde + NAD+ + H2O <=> 4-Hydroxybenzoate + NADH + H+ (R01293, EC 1.2.1.28). Catalysed by benzaldehyde dehydrogenase (NAD): AB185_21965.
- D-Gluconic acid <=> 6-Phospho-D-gluconate. ATP + D-Gluconic acid <=> ADP + 6-Phospho-D-gluconate (R01737, EC 2.7.1.12). Catalysed by gluconokinase: gntK (AB185_09015).
- D-Gluconic acid <=> 2-Keto-D-gluconic acid. D-Gluconic acid + NADP+ <=> 2-Keto-D-gluconic acid + NADPH + H+ (R01739, EC 1.1.1.215). Catalysed by glyoxylate/hydroxypyruvate/2-ketogluconate reductase: AB185_08310.
- 2-Dehydro-3-deoxy-D-gluconate <=> (4S)-4,6-Dihydroxy-2,5-dioxohexanoate. 2-Dehydro-3-deoxy-D-gluconate + NAD+ <=> (4S)-4,6-Dihydroxy-2,5-dioxohexanoate + NADH + H+ (R01542, EC 1.1.1.127). Catalysed by 2-dehydro-3-deoxy-D-gluconate 5-dehydrogenase: AB185_12165, AB185_23955.
- L-Aspartate 4-semialdehyde <=> (2S,4S)-4-Hydroxy-2,3,4,5-tetrahydrodipicolinate. L-Aspartate 4-semialdehyde + Pyruvate <=> (2S,4S)-4-Hydroxy-2,3,4,5-tetrahydrodipicolinate + H2O (R10147, EC 4.3.3.7). Catalysed by 4-hydroxy-tetrahydrodipicolinate synthase: AB185_14990, AB185_17785, AB185_25725, AB185_30510.
- L-2,4-Diaminobutanoate <=> 1,3-Diaminopropane. L-2,4-Diaminobutanoate <=> 1,3-Diaminopropane + CO2 (R07650, EC 4.1.1.86). Catalysed by L-2,4-diaminobutyrate decarboxylase: AB185_22520.
- 2-Oxohept-3-enedioate <=> 2,4-Dihydroxyhept-2-enedioate. 2-Oxohept-3-enedioate + H2O <=> 2,4-Dihydroxyhept-2-enedioate (R04132, EC 4.2.1.-). Catalysed by 2-oxo-hept-3-ene-1,7-dioate hydratase: AB185_32430.
- 3-Hydroxypimeloyl-CoA <=> 3-Oxopimeloyl-CoA. 3-Hydroxypimeloyl-CoA + NAD+ <=> 3-Oxopimeloyl-CoA + NADH + H+ (R05305, EC 1.1.1.35). Catalysed by 3-hydroxyacyl-CoA dehydrogenase / enoyl-CoA hydratase / 3-hydroxybutyryl-CoA epimerase: fadJ; 3-hydroxyacyl-CoA dehydrogenase / enoyl-CoA hydratase / 3-hydroxybutyryl-CoA epimerase / enoyl-CoA isomerase: fadB.
- 3-Oxopimeloyl-CoA <=> Glutaryl-CoA. 3-Oxopimeloyl-CoA + CoA <=> Glutaryl-CoA + Acetyl-CoA (R05586, EC 2.3.1.16). Catalysed by acetyl-CoA acyltransferase: fadA, fadI.
- 5-Hydroxyisourate <=> 5-Hydroxy-2-oxo-4-ureido-2,5-dihydro-1H-imidazole-5-carboxylate. 5-Hydroxyisourate + H2O <=> 5-Hydroxy-2-oxo-4-ureido-2,5-dihydro-1H-imidazole-5-carboxylate (R06601, EC 3.5.2.17). Catalysed by 5-hydroxyisourate hydrolase: AB185_18510, AB185_25390.
- 5-Hydroxy-2-oxo-4-ureido-2,5-dihydro-1H-imidazole-5-carboxylate <=> (S)-Allantoin. 5-Hydroxy-2-oxo-4-ureido-2,5-dihydro-1H-imidazole-5-carboxylate <=> (S)-Allantoin + CO2 (R06604, EC 4.1.1.97). Catalysed by 2-oxo-4-hydroxy-4-carboxy-5-ureidoimidazoline decarboxylase: AB185_25395.
- (S)-Allantoin <=> Allantoate. (S)-Allantoin + H2O <=> Allantoate (R02425, EC 3.5.2.5). Catalysed by allantoinase: AB185_29075; allantoinase: AB185_25360.
- Urea <=> HCO3- + Ammonia. Urea + 2 H2O <=> HCO3- + 2 Ammonia (R13420, EC 3.5.1.5). Catalysed by urease subunit alpha: ureC (AB185_10690); urease subunit beta: ureB (AB185_10695); urease subunit gamma: ureA (AB185_10700).
- Ammonia <=> L-Glutamine. ATP + L-Glutamate + Ammonia <=> ADP + Orthophosphate + L-Glutamine (R00253, EC 6.3.1.2). Catalysed by glutamine synthetase: glnA (AB185_06935).
- (S)-Ureidoglycolate <=> Oxalureate. (S)-Ureidoglycolate + NAD+ <=> Oxalureate + NADH + H+ (R02935, EC 1.1.1.350). Catalysed by ureidoglycolate dehydrogenase (NAD+): AB185_29050.
- (S)-Ureidoglycolate <=> Oxalureate. (S)-Ureidoglycolate + NADP+ <=> Oxalureate + NADPH + H+ (R02936, EC 1.1.1.154). Catalysed by ureidoglycolate dehydrogenase (NAD+): AB185_29050.
- Allantoate <=> (S)-Ureidoglycine. Allantoate + H2O <=> (S)-Ureidoglycine + Ammonia + CO2 (R02423, EC 3.5.3.9). Catalysed by allantoate deiminase: AB185_25305, AB185_29055.
- (S)-Ureidoglycine <=> (S)-Ureidoglycolate. (S)-Ureidoglycine + H2O <=> (S)-Ureidoglycolate + Ammonia (R05554, EC 3.5.3.26). Catalysed by (S)-ureidoglycine aminohydrolase: AB185_29060.
- (S)-Allantoin <=> (R)(-)-Allantoin (R03925, EC 5.1.99.3). Catalysed by allantoin racemase: AB185_25365.
- Urate <=> 5-Hydroxyisourate. Urate + NADH + H+ + Oxygen <=> 5-Hydroxyisourate + NAD+ + H2O (R09514, EC 1.14.13.113). Catalysed by FAD-dependent urate hydroxylase: AB185_25405.
- Dimethyl sulfide <=> Dimethyl sulfoxide. Dimethyl sulfide + Menaquinone + H2O <=> Dimethyl sulfoxide + Menaquinol (R09501, EC 1.8.5.3). Catalysed by anaerobic dimethyl sulfoxide reductase subunit A: AB185_26540; anaerobic dimethyl sulfoxide reductase subunit B: AB185_20290; anaerobic dimethyl sulfoxide reductase subunit C: AB185_26530.
- Acrylic acid <=> Acrylamide. Acrylic acid + Ammonia <=> Acrylamide + H2O (R05551, EC 3.5.1.4). Catalysed by amidase: AB185_22745, AB185_28430, AB185_32610.
- Acrylamide <=> Acrylonitrile. Acrylamide <=> Acrylonitrile + H2O (R05379, EC 4.2.1.84). Catalysed by nitrile hydratase subunit alpha: AB185_22740; nitrile hydratase subunit beta: AB185_22735.
- 3'-Phosphoadenylyl sulfate <=> Adenylyl sulfate. 3'-Phosphoadenylyl sulfate + H2O <=> Adenylyl sulfate + Orthophosphate (R00508, EC 3.1.3.7). Catalysed by 3'(2'), 5'-bisphosphate nucleotidase: AB185_33535.
- O-Succinyl-L-homoserine + Hydrogen sulfide <=> L-Homocysteine + Succinate (R01288, EC 2.5.1.48). Catalysed by cystathionine gamma-synthase: AB185_06495.
- 3-Oxoadipate <=> 3-Oxoadipyl-CoA. Succinyl-CoA + 3-Oxoadipate <=> Succinate + 3-Oxoadipyl-CoA (R02990, EC 2.8.3.6). Catalysed by 3-oxoadipate CoA-transferase, alpha subunit: AB185_20090; 3-oxoadipate CoA-transferase, beta subunit: AB185_20095.
- Nitrogen <=> Ammonia. 16 ATP + Nitrogen + 8 Reduced ferredoxin + 8 H+ + 16 H2O <=> 16 Orthophosphate + 16 ADP + 8 Oxidized ferredoxin + 2 Ammonia + Hydrogen (R05185, EC 1.18.6.1). Catalysed by nitrogenase molybdenum-iron protein alpha chain: AB185_17030; nitrogenase iron protein NifH: nifH; nitrogenase molybdenum-iron protein beta chain: AB185_17025.
- Thiosulfate <=> Sulfite. Thiosulfate + Cyanide ion <=> Sulfite + Thiocyanate (R01931, EC 2.8.1.1). Catalysed by thiosulfate/3-mercaptopyruvate sulfurtransferase: sseA (AB185_14650); thiosulfate sulfurtransferase: glpE (AB185_09060); thiosulfate sulfurtransferase: AB185_23635.
- Thiosulfate <=> Tetrathionate. Tetrathionate + 2 e- <=> 2 Thiosulfate (R10150). Catalysed by tetrathionate reductase subunit A: AB185_22975; tetrathionate reductase subunit B: AB185_22965; tetrathionate reductase subunit C: AB185_22970.
- Carbamoyl phosphate <=> Ammonia + CO2. ATP + Ammonia + HCO3- <=> ADP + Carbamoyl phosphate + H2O (R00150, EC 2.7.2.2). Catalysed by carbamate kinase: AB185_18580, AB185_29030.
- D-Glucose 1-phosphate <=> UDP-glucose. UTP + D-Glucose 1-phosphate <=> Diphosphate + UDP-glucose (R00289, EC 2.7.7.9). Catalysed by UTP--glucose-1-phosphate uridylyltransferase: AB185_16730, AB185_18830.
- UDP-glucose <=> UDP-glucuronate. UDP-glucose + H2O + 2 NAD+ <=> UDP-glucuronate + 2 NADH + 2 H+ (R00286, EC 1.1.1.22). Catalysed by UDPglucose 6-dehydrogenase: AB185_16845.
- O-Phospho-L-serine <=> L-Serine. O-Phospho-L-serine + H2O <=> L-Serine + Orthophosphate (R00582, EC 3.1.3.3). Catalysed by phosphoserine phosphatase: serB (AB185_32125).
- (R)-Lactate <=> Pyruvate. (R)-Lactate + NAD+ <=> Pyruvate + NADH + H+ (R00704, EC 1.1.1.28). Catalysed by D-lactate dehydrogenase (quinone): AB185_16370; D-lactate dehydrogenase: AB185_21325.
- Ethanol <=> Acetaldehyde. Ethanol + NADP+ <=> Acetaldehyde + NADPH + H+ (R00746, EC 1.1.1.2). Catalysed by alcohol/geraniol dehydrogenase (NADP+): AB185_33140; alcohol dehydrogenase (NADP+): AB185_07685.
- Ethanol <=> Acetaldehyde. Ethanol + NAD+ <=> Acetaldehyde + NADH + H+ (R00754, EC 1.1.1.1). Catalysed by alcohol dehydrogenase: AB185_06630; S-(hydroxymethyl)glutathione dehydrogenase / alcohol dehydrogenase: AB185_04470, AB185_21790; alcohol dehydrogenase: AB185_15115; acetaldehyde dehydrogenase / alcohol dehydrogenase: AB185_18845; alcohol dehydrogenase, propanol-preferring: adhP (AB185_22315).
